Cardiolipin Biosynthesis CL(i-13:0/a-21:0/i-16:0/i-20:0) (SMP0056428, PW057346)

Organism: Homo sapiens
Category: Disease

Steps:
1. NADH + Dihydroxyacetone phosphate + Hydrogen Ion => NAD + Glycerol 3-phosphate; catalysed by Glycerol-3-phosphate dehydrogenase [NAD(+)], cytoplasmic (GPD1)
2. Isotridecanoyl-CoA + Glycerol 3-phosphate => Coenzyme A + LPA(i-13:0/0:0); catalysed by Glycerol-3-phosphate acyltransferase 1, mitochondrial (GPAM)
3. LPA(i-13:0/0:0) + Anteisoheneicosanoyl-CoA => Coenzyme A + PA(i-13:0/a-21:0); catalysed by 1-acyl-sn-glycerol-3-phosphate acyltransferase epsilon (AGPAT5)
4. Cytidine triphosphate + PA(i-13:0/a-21:0) => Pyrophosphate + CDP-DG(i-13:0/a-21:0); catalysed by Phosphatidate cytidylyltransferase 2 (CDS2); EC 2.7.7.41
5. CDP-DG(i-13:0/a-21:0) + Glycerol 3-phosphate => Cytidine monophosphate + PGP(i-13:0/a-21:0); catalysed by CDP-diacylglycerol--glycerol-3-phosphate 3-phosphatidyltransferase, mitochondrial (PGS1); EC 2.7.8.5
6. PGP(i-13:0/a-21:0) + Water => PG(i-13:0/a-21:0) + Phosphate; catalysed by Phosphatidylglycerophosphatase and protein-tyrosine phosphatase 1 (PTPMT1)
7. PG(i-13:0/a-21:0) + CDP-DG(i-16:0/i-20:0) => Cytidine monophosphate + CL(i-13:0/a-21:0/i-16:0/i-20:0); catalysed by Cardiolipin synthase (CRLS1)

Linked pathways:
Glycolysis via Dihydroxyacetone phosphate

Proteins:
Phosphatidate cytidylyltransferase 2 (CDS2, O95674); Cardiolipin synthase (CRLS1, Q9UJA2); CDP-diacylglycerol--glycerol-3-phosphate 3-phosphatidyltransferase, mitochondrial (PGS1, Q32NB8); Glycerol-3-phosphate acyltransferase 1, mitochondrial (GPAM, Q9HCL2); Glycerol-3-phosphate dehydrogenase [NAD(+)], cytoplasmic (GPD1, P21695); Phosphatidylglycerophosphatase and protein-tyrosine phosphatase 1 (PTPMT1, Q8WUK0); 1-acyl-sn-glycerol-3-phosphate acyltransferase epsilon (AGPAT5, Q9NUQ2)

Metabolites:
Anteisoheneicosanoyl-CoA; CDP-DG(i-13:0/a-21:0); CDP-DG(i-16:0/i-20:0); CL(i-13:0/a-21:0/i-16:0/i-20:0); Coenzyme A; Cytidine monophosphate; Cytidine triphosphate; Dihydroxyacetone phosphate; Glycerol 3-phosphate; Hydrogen Ion; Isotridecanoyl-CoA; LPA(i-13:0/0:0); NAD; NADH; PA(i-13:0/a-21:0); PG(i-13:0/a-21:0); PGP(i-13:0/a-21:0); Phosphate; Pyrophosphate; Water

Description:
Cardiolipin (CL) is an important component of the inner mitochondrial membrane where it constitutes about 20% of the total lipid composition. It is essential for the optimal function of numerous enzymes that are involved in mitochondrial energy metabolism. (Wikipedia) Cardiolipin biosynthesis occurs mainly in the mitochondria, but there also exists an alternative synthesis route for CDP-diacylglycerol that takes place in the endoplasmic reticulum. This second route may supplement this pathway. All membrane-localized enzymes are coloured dark green in the image. First, dihydroxyacetone phosphate (or glycerone phosphate) from glycolysis is used by the cytosolic enzyme glycerol-3-phosphate dehydrogenase [NAD(+)] to synthesize sn-glycerol 3-phosphate. Second, the mitochondrial outer membrane enzyme glycerol-3-phosphate acyltransferase esterifies an acyl-group to the sn-1 position of sn-glycerol 3-phosphate to form 1-acyl-sn-glycerol 3-phosphate (lysophosphatidic acid or LPA). Third, the enzyme 1-acyl-sn-glycerol-3-phosphate acyltransferase converts LPA into phosphatidic acid (PA or 1,2-diacyl-sn-glycerol 3-phosphate) by esterifying an acyl-group to the sn-2 position of the glycerol backbone. PA is then transferred to the inner mitochondrial membrane to continue cardiolipin synthesis. Fourth, magnesium-dependent phosphatidate cytidylyltransferase catalyzes the conversion of PA into CDP-diacylglycerol. Fifth, CDP-diacylglycerol--glycerol-3-phosphate 3-phosphatidyltransferase synthesizes phosphatidylglycerophosphate (PGP). Sixth, phosphatidylglycerophosphatase and protein-tyrosine phosphatase dephosphorylates PGP to form phosphatidylglycerol (PG). Last, cardiolipin synthase catalyzes the synthesis of cardiolipin by transferring a phosphatidyl group from a second CDP-diacylglycerol to PG. It requires a divalent metal cation cofactor. Newly synthesized cardiolipins undergo remodeling, a process carried out by the enzyme tafazzin. A mutated tafazzin gene disrupts this post-synthetic remodeling and causes Barth syndrome (BTHS), an X-linked human disease (PMID: 16973164). BTHS patients seem to lack acyl specificity and consequently, many potential cardiolipin species can exist (PMID: 16226238).

References:
PMID 16678169, PMID 21173190, PMID 22409430, PMID 18238778, PMID 16460752, PMID 24549054, PMID 7772607, PMID 14702039, PMID 17974005